Path2Models BMID000000140286: Fatty acid degradation
Organism: Treponema brennaborense (strain DSM 12168 / CIP 105900 / DD5/3)
2 reactions and 6 genes.
The model assigns no subsystems; reactions are grouped by the KEGG pathway of their KEGG reaction, so a group may be only a fragment of its pathway. Arrows are two-way because the pipeline did not curate directions.

1. Aldehyde:NAD+ oxidoreductase (MNXR5569_i), EC 1.2.1.3, 1.2.1.5
   H2O + aldehyde + NAD(+) <=> 2 H(+) + NADH(2-) + fatty acid anion  (intracellular)
   Genes: Trebr_2411 or MetaCyc_GHVD_2468_MONOMER
   KEGG R00538, R00631

2. Palmitate:CoA ligase (AMP-forming) (MNXR2003_i), EC 6.2.1.12, 6.2.1.3
   diphosphate(3-) + AMP + palmitoyl-CoA <=> palmitate + CoA + ATP  (intracellular)
   Genes: Trebr_0327 or Trebr_0972 or Trebr_1883 or Trebr_2326
   KEGG R01280

Genes: Trebr_2411, MetaCyc_GHVD_2468_MONOMER, Trebr_0327, Trebr_0972, Trebr_1883, Trebr_2326